One subsystem of AGORA2 Escherichia coli KTE107, a genome-scale metabolic model of Escherichia coli KTE107, version 2.01: 18 reactions and 30 genes.

1. 3, 4-Dihydroxyphenylethyleneglycol:NAD+ Oxidoreductase, EC 1.1.1.1
   3,4-Dihydroxymandelaldehyde + proton + Nicotinamide adenine dinucleotide - reduced ⇌ 3,4-Dihydroxyphenylethyleneglycol + Nicotinamide adenine dinucleotide  (cytosol)
   Genes: WP_000645192.1 or A1WS_RS03185 or A1WS_RS13875 or A1WS_RS19805 or A1WS_RS01760 or WP_001058802.1 or A1WS_RS22540 or A1WS_RS15500

2. 3-Hydroxyphenylacetate,NADH:oxygen oxidoreductase (3-hydroxylating), EC 1.14.13.3
   3-Hydroxyphenylacetate + proton + Nicotinamide adenine dinucleotide - reduced + O2 → (3,4-dihydroxyphenyl)acetate + Water + Nicotinamide adenine dinucleotide  (cytosol)
   Genes: A1WS_RS22355

3. 3,4-dihydroxyphenylacetate 2,3-dioxygenase, EC 1.13.11.15
   (3,4-dihydroxyphenyl)acetate + O2 → 5-Carboxymethyl-2-hydroxymuconate semialdehyde + proton  (cytosol)
   Genes: (A1WS_RS22325 or WP_000516990.1) or (A1WS_RS22325 or WP_000516990.1)

4. 4 carboxy 2 hydroxymuconate 6 semialdehyde dehydrogenase, EC 1.1.1.312
   5-Carboxymethyl-2-hydroxymuconate semialdehyde + Water + Nicotinamide adenine dinucleotide → 5-Carboxymethyl-2-hydroxymuconate + 2 proton + Nicotinamide adenine dinucleotide - reduced  (cytosol)
   Genes: WP_000757510.1 or A1WS_RS22320

5. 5 carboxymethyl 2 hydroxymuconate delta isomerase, EC 5.3.3.10
   5-Carboxymethyl-2-hydroxymuconate ⇌ 5-Carboxy-2-oxohept-3-enedioate  (cytosol)
   Genes: A1WS_RS22330

6. 5 carboxy 2 oxohept 3 enedioate decarboxylation, EC 4.1.1.68
   5-Carboxy-2-oxohept-3-enedioate + proton → 2-Hydroxyhepta-2-4-dienedioate + Carbon dioxide  (cytosol)
   Genes: A1WS_RS22315

7. 2-hydroxyhepta-2,4-diene-1,7-dioate isomerase, EC 4.1.1.68
   2-Hydroxyhepta-2-4-dienedioate ⇌ 2-Oxohept-3-ene-1,7-dioate  (cytosol)
   Genes: A1WS_RS22315

8. 2-oxo-hept-3-ene-1,7-dioate hydratase, EC 4.2.1.-
   2-Oxohept-3-ene-1,7-dioate + Water → 2,4-Dihydroxyhept-2-enedioate  (cytosol)
   Genes: WP_000459750.1 or A1WS_RS22335

9. 2,4-dihydroxyhept-2-ene-1,7-dioic acid aldolase, EC 4.1.2.52
   2,4-Dihydroxyhept-2-enedioate → Pyruvate + Succinic semialdehyde  (cytosol)
   Genes: A1WS_RS22340

10. 4-hydroxyphenylacetate,nadh[c]:oxygen oxidoreductase (3-hydroxylating), EC 1.14.13.3
   4-hydroxyphenylacetate + proton + Nicotinamide adenine dinucleotide - reduced + O2 → (3,4-dihydroxyphenyl)acetate + Water + Nicotinamide adenine dinucleotide  (cytosol)
   Genes: A1WS_RS22355

11. Arogenate dehydrogenase (NAD+), EC 1.3.1.43
   L-Arogenate + Nicotinamide adenine dinucleotide ⇌ Carbon dioxide + Nicotinamide adenine dinucleotide - reduced + L-tyrosine  (cytosol)
   Genes: 1182703.3.3294_10_23.peg

12. 2-iminoacetate synthase
   S-Adenosyl-L-methionine + Nicotinamide adenine dinucleotide phosphate - reduced + L-tyrosine ⇌ 5-Deoxyadenosine + proton + Iminoglycine + L-methionine + Nicotinamide adenine dinucleotide phosphate + p-Cresol  (cytosol)
   Genes: 1182703.3.4792.peg

13. Tyrosine Transaminase, EC 2.6.1.1, 2.6.1.5, 2.6.1.57, 2.6.1.9
   2-Oxoglutarate + L-tyrosine ⇌ 3-(4-hydroxyphenyl)pyruvate + L-glutamate  (cytosol)
   Genes: 1182703.3.1449_21.peg or 1182703.3.2134_21.peg or 1182703.3.2660_20.peg or 1182703.3.306_21.peg or 1182703.3.51_16.peg

14. 4-Hydroxyphenylpyruvate:Oxygen Oxidoreductase, EC 1.13.11.27
   3-(4-hydroxyphenyl)pyruvate + O2 → Carbon dioxide + homogentisate  (cytosol)
   Genes: A1WS_RS22810 or A1WS_RS22810

15. 3-Maleylpyruvate cis-trans-isomerase
   Maleylpyruvate ⇌ 3-Fumarylpyruvate  (cytosol)
   Genes: WP_000861334.1 or WP_016245782.1

16. prephenate dehydrogenase, EC 1.3.1.12
   Nicotinamide adenine dinucleotide + Prephenate → 3-(4-hydroxyphenyl)pyruvate + Carbon dioxide + Nicotinamide adenine dinucleotide - reduced  (cytosol)
   Genes: 1182703.3.3294_10_23.peg

17. PrephenateNADP+ oxidoreductase(decarboxylating), EC 1.3.1.13
   Nicotinamide adenine dinucleotide phosphate + Prephenate → 3-(4-hydroxyphenyl)pyruvate + Carbon dioxide + Nicotinamide adenine dinucleotide phosphate - reduced  (cytosol)
   Genes: A1WS_RS08280

18. Tyramine:Oxygen Oxidoreductase (Deaminating) (Flavin-Containing) (Cytosol), EC 1.4.3.21, 1.4.3.4, 1.4.9.2, 1.4.99.4
   Water + O2 + Tyramine → (4-hydroxyphenyl)acetaldehyde + Hydrogen peroxide + Ammonium  (cytosol)
   Genes: A1WS_RS14295

Genes: 1182703.3.4792.peg, WP_000645192.1, A1WS_RS03185, A1WS_RS13875, A1WS_RS19805, A1WS_RS01760, WP_001058802.1, A1WS_RS22540, A1WS_RS15500, A1WS_RS22810, A1WS_RS22355, WP_000757510.1, A1WS_RS22320, A1WS_RS22315, A1WS_RS22330, A1WS_RS22340, A1WS_RS22325, WP_000516990.1, 1182703.3.3294_10_23.peg, WP_000861334.1, WP_016245782.1, WP_000459750.1, A1WS_RS22335, A1WS_RS08280, A1WS_RS14295, 1182703.3.1449_21.peg, 1182703.3.2134_21.peg, 1182703.3.2660_20.peg, 1182703.3.306_21.peg, 1182703.3.51_16.peg

Subsystem: Tyrosine metabolism